A KEGG organism pathway
Organism: Janthinobacterium sp. 1_2014MBL_MicDiv (Prokaryotes > Bacteria > Betaproteobacteria > Janthinobacterium)
The steps and any description are KEGG's general ones. This genome's genes are matched to them by orthology.

Genes
  YQ44_24290: hypothetical protein [K07347]
  YQ44_12870: membrane protein [K11003]
  YQ44_12875: peptidase C39 [K11004]
  YQ44_01085: channel protein TolC [K12340]
  YQ44_12865: hypothetical protein [K12340]

The pathway described above: Pertussis - Janthinobacterium sp. 1_2014MBL_MicDiv
KEGG pathway jaz05133
Class: Human Diseases > Infectious disease: bacterial
